One subsystem of AGORA2 Aeromonas dhakensis 173, a genome-scale metabolic model of Aeromonas dhakensis 173, version 2.01: 6 reactions and 6 genes.

reaction | equation | compartment | EC | gene rule | PMID
CMP-N-acetylneuraminate:alpha-N-acetylneuraminyl-2,3-beta-D-galactoside alpha-2,8-N-acetylneuraminyltransferase | CMP-N-acetyl-beta-neuraminate(2-) + alpha-N-acetylneuraminosyl-(2->3)-beta-D-galactosyl-(1->4)-beta-D-glucosylceramide(1-) ⇌ CMP + GD3 + H+ | cytosol | - | F879_RS0112960 | -
CMP-N-acetylneuraminate:alpha-N-acetylneuraminyl-2,3-beta-D-galactoside alpha-2,8-N-acetylneuraminyltransferase | alpha-N-Acetylneuraminyl-2,3-beta-D-galactosyl-R + CMP-N-acetyl-beta-neuraminate(2-) ⇌ alpha-N-Acetylneuraminyl-2,8-alpha-N-acetylneuraminyl-2,3-beta-D- galactosyl-R + CMP + H+ | cytosol | - | F879_RS0112960 | -
Acylneuraminyl hydrolase | N-acetylneuraminate + GT1b ⇌ GQ1 + H2O | cytosol | - | F879_RS0110980 or F879_RS0103920 | -
Acylneuraminyl hydrolase | N-acetylneuraminate + D-galactosyl-N-acylsphingosine + H+ ⇌ N-Acetylneuraminyl-Galactosylceramide + H2O | cytosol | - | F879_RS0110980 or F879_RS0103920 | -
D-Galactosyl-N-acetyl-D-galactosaminyl-(N-acetylneuraminyl)-D- galactosyl-D-glucosylceramide galactohydrolase | ganglioside GM1 + H2O ⇌ N-Acetyl-D-galactosaminyl-1,4-beta-N-acetylneuraminyl-2,3-alpha-D- galactosyl-1,4-beta-D-glucosylceramide + D-Galactose | cytosol | - | F879_RS0109835 | -
UDP-alpha-D-galactose:D-galactosyl-(1->4)-beta-D-glucosyl-R 3-beta-galactosyltransferase | D-Galactosyl-1,4-beta-D-glucosyl-R + UDP-D-galactose(2-) ⇌ D-Galactosyl-1,3-beta-D-galactosyl-1,4-beta-D-glucosyl-R + H+ + UDP | cytosol | - | F879_RS0112300 or WP_005303436.1 | -

Genes: F879_RS0112960, F879_RS0110980, F879_RS0103920, F879_RS0109835, F879_RS0112300, WP_005303436.1

Subsystem: N-glycan degradation